Histidine metabolism in Clostridium difficile (strain 630)
Subsystem of Path2Models BMID000000140656, a genome-scale metabolic model of Clostridium difficile (strain 630). It holds 11 reactions and 26 genes.
The model assigns no subsystems; reactions are grouped by the KEGG pathway of their KEGG reaction, so a group may be only a fragment of its pathway. Arrows are two-way because the pipeline did not curate directions.

1. 1-(5-phospho-D-ribosyl)-ATP:diphosphate phospho-alpha-D-ribosyl-transferase (MNXR55088_i), EC 2.4.2.17
   ATP + 5-phosphoribosyl diphosphate <=> diphosphate(3-) + 1-(5-phospho-D-ribosyl)-ATP  (intracellular)
   Genes: CD630_15470 or CD630_15480 or MetaCyc_GJFE_1720_MONOMER or MetaCyc_GJFE_1721_MONOMER

2. Phosphoribosyl-ATP pyrophosphohydrolase (MNXR4426_i), EC 3.6.1.31
   H(+) + diphosphate(3-) + 1-(5-phosphoribosyl)-5'-AMP <=> 1-(5-phospho-D-ribosyl)-ATP + H2O  (intracellular)
   Genes: CD630_15540 or MetaCyc_GJFE_1727_MONOMER

3. 5-Amino-2-oxopentanoate:2-oxoglutarate aminotransferase (MNXR31722_i), EC 2.6.1.9
   3-(imidazol-4-yl)-2-oxopropyl phosphate(2-) + L-glutamate <=> L-histidinol phosphate(1-) + 2-oxoglutarate  (intracellular)
   Genes: CD630_15490 or CD630_22000 or MetaCyc_GJFE_2410_MONOMER or MetaCyc_GJFE_2720_MONOMER or MetaCyc_GJFE_1722_MONOMER

4. L-Histidinol-phosphate phosphohydrolase (MNXR2969_i), EC 3.1.3.15
   L-histidinol(1+) + phosphate <=> L-histidinol phosphate(1-) + H2O  (intracellular)
   Genes: CD630_07370 or CD630_10690 or MetaCyc_GJFE_874_MONOMER

5. D-erythro-1-(Imidazol-4-yl)glycerol 3-phosphate hydro-lyase (MNXR3090_i), EC 4.2.1.19
   3-(imidazol-4-yl)-2-oxopropyl phosphate(2-) + H2O <=> D-erythro-1-(imidazol-4-yl)glycerol 3-phosphate(2-)  (intracellular)
   Genes: CD630_15500 or MetaCyc_GJFE_1723_MONOMER

6. R04558 (MNXR31741_i), EC 2.4.2.-, 4.1.3.-
   H(+) + D-erythro-1-(imidazol-4-yl)glycerol 3-phosphate(2-) + 5-amino-1-(5-phospho-D-ribosyl)imidazole-4-carboxamide(2-) + L-glutamate <=> 5-[(5-phospho-1-deoxy-D-ribulos-1-ylimino)methylamino]-1-(5-phospho-D-ribosyl)imidazole-4-carboxamide + L-glutamine zwitterion  (intracellular)
   Genes: CD630_15530 or CD630_15510 or MetaCyc_GJFE_1724_MONOMER or MetaCyc_GJFE_1726_MONOMER

7. N-(5'-Phospho-D-ribosylformimino)-5-amino-1- (5''-phospho-D-ribosyl)-4-imidazolecarboxamide ketol-isomerase (MNXR4439_i), EC 5.3.1.16
   1-(5-phospho-D-ribosyl)-5-[(5-phospho-D-ribosylamino)methylideneamino]imidazole-4-carboxamide(4-) <=> 5-[(5-phospho-1-deoxy-D-ribulos-1-ylimino)methylamino]-1-(5-phospho-D-ribosyl)imidazole-4-carboxamide  (intracellular)
   Genes: CD630_15520 or MetaCyc_GJFE_1725_MONOMER

8. 1-(5-phospho-D-ribosyl)-AMP 1,6-hydrolase (MNXR4424_i), EC 3.5.4.19
   1-(5-phospho-D-ribosyl)-5-[(5-phospho-D-ribosylamino)methylideneamino]imidazole-4-carboxamide(4-) <=> 1-(5-phosphoribosyl)-5'-AMP + H2O  (intracellular)
   Genes: CD630_15540 or MetaCyc_GJFE_1727_MONOMER

9. Imidazole acetaldehyde:NAD+ oxidoreductase (MNXR3098_i), EC 1.2.1.3
   2 H(+) + NADH(2-) + imidazole-4-acetate <=> imidazole-4-acetaldehyde + H2O + NAD(+)  (intracellular)
   Genes: CD630_22060 or MetaCyc_GJFE_2416_MONOMER

10. L-histidinal:NAD+ oxidoreductase (MNXR59227_i), EC 1.1.1.23
   H2O + L-histidinal + NAD(+) <=> 2 H(+) + NADH(2-) + L-histidine zwitterion  (intracellular)
   Genes: CD630_15820 or MetaCyc_GJFE_1756_MONOMER

11. L-Histidinol:NAD+ oxidoreductase (MNXR58251_i), EC 1.1.1.23
   H(+) + NADH(2-) + L-histidinal <=> L-histidinol(1+) + NAD(+)  (intracellular)
   Genes: CD630_15820 or MetaCyc_GJFE_1756_MONOMER